Pyruvate metabolism - Pseudomonas chlororaphis subsp. piscium
KEGG pathway pchp00620
Organism: Pseudomonas chlororaphis subsp. piscium (Prokaryotes > Bacteria > other Gammaproteobacteria > Pseudomonas)
Projected from a reference pathway through KEGG orthologs, so not all of it need apply to this organism.
Class: Metabolism > Carbohydrate metabolism

Pyruvate oxidation, pyruvate => acetyl-CoA (module M00307, complete in this genome)
(1) Pyruvate + Thiamin diphosphate => 2-(alpha-Hydroxyethyl)thiamine diphosphate. Pyruvate + Thiamin diphosphate <=> 2-(alpha-Hydroxyethyl)thiamine diphosphate + CO2 (R00014, EC 1.2.4.1). Catalysed by pyruvate dehydrogenase E1 component: C4K32_0514.
(2) 2-(alpha-Hydroxyethyl)thiamine diphosphate + Enzyme N6-(lipoyl)lysine <=> [Dihydrolipoyllysine-residue acetyltransferase] S-acetyldihydrolipoyllysine + Thiamin diphosphate (R03270, EC 1.2.4.1). Catalysed by pyruvate dehydrogenase E1 component: C4K32_0514.
(3) [Dihydrolipoyllysine-residue acetyltransferase] S-acetyldihydrolipoyllysine <=> Acetyl-CoA + Enzyme N6-(dihydrolipoyl)lysine. Acetyl-CoA + Enzyme N6-(dihydrolipoyl)lysine <=> CoA + [Dihydrolipoyllysine-residue acetyltransferase] S-acetyldihydrolipoyllysine (R02569, EC 2.3.1.12). Catalysed by pyruvate dehydrogenase E2 component (dihydrolipoyllysine-residue acetyltransferase): C4K32_0513.
  Alternative to steps 1-3: Pyruvate => Acetyl-CoA. Pyruvate + CoA + NAD+ <=> Acetyl-CoA + CO2 + NADH + H+ (R00209, EC 1.2.1.104). Catalysed by pyruvate dehydrogenase E1 component: C4K32_0514; dihydrolipoyl dehydrogenase: C4K32_1800, C4K32_2458, C4K32_6268; pyruvate dehydrogenase E2 component (dihydrolipoyllysine-residue acetyltransferase): C4K32_0513.
(4) Enzyme N6-(dihydrolipoyl)lysine <=> Enzyme N6-(lipoyl)lysine. Enzyme N6-(dihydrolipoyl)lysine + NAD+ <=> Enzyme N6-(lipoyl)lysine + NADH + H+ (R07618, EC 1.8.1.4). Catalysed by dihydrolipoyl dehydrogenase: C4K32_1800, C4K32_2458, C4K32_6268.

C4-dicarboxylic acid cycle, NADP - malic enzyme type (module M00172, partly present)
(1) Phosphoenolpyruvate => Oxaloacetate. Orthophosphate + Oxaloacetate <=> H2O + Phosphoenolpyruvate + CO2 (R00345, EC 4.1.1.31). Catalysed by phosphoenolpyruvate carboxylase: C4K32_1217.
(2) Oxaloacetate <=> (S)-Malate. Reaction R00343. No gene is listed for this step.
(3) (S)-Malate <=> Pyruvate + CO2. (S)-Malate + NADP+ <=> Pyruvate + CO2 + NADPH + H+ (R00216, EC 1.1.1.40). Catalysed by malate dehydrogenase (oxaloacetate-decarboxylating)(NADP+): C4K32_0455.
(4) Pyruvate <=> Phosphoenolpyruvate. Reaction R00206. No gene is listed for this step.

Further reactions
  Acetyl-CoA <=> Acetyl phosphate. Acetyl-CoA + Orthophosphate <=> CoA + Acetyl phosphate (R00230, EC 2.3.1.8). Catalysed by phosphate acetyltransferase: C4K32_1020.
  Pyruvate <=> Phosphoenolpyruvate. ATP + Pyruvate + H2O <=> AMP + Phosphoenolpyruvate + Orthophosphate (R00199, EC 2.7.9.2). Catalysed by pyruvate, water dikinase: C4K32_1958.
  Phosphoenolpyruvate => Pyruvate. ATP + Pyruvate <=> ADP + Phosphoenolpyruvate (R00200, EC 2.7.1.40). Catalysed by pyruvate kinase: C4K32_1766, C4K32_4901.
  Acetate <=> Acetyl-CoA. ATP + Acetate + CoA <=> ADP + Acetyl-CoA + Orthophosphate (R00229, EC 6.2.1.13). Catalysed by acetate---CoA ligase (ADP-forming): C4K32_2705.
  Acetate <=> Acetyl adenylate. ATP + Acetate <=> Diphosphate + Acetyl adenylate (R00316, EC 6.2.1.1). Catalysed by acetyl-CoA synthetase: C4K32_3068, C4K32_4702, C4K32_5352.
  Acetyl adenylate <=> Acetyl-CoA. Acetyl adenylate + CoA <=> AMP + Acetyl-CoA (R00236, EC 6.2.1.1). Catalysed by acetyl-CoA synthetase: C4K32_3068, C4K32_4702, C4K32_5352.
  Acetyl-CoA => Acetoacetyl-CoA. 2 Acetyl-CoA <=> CoA + Acetoacetyl-CoA (R00238, EC 2.3.1.9). Catalysed by acetyl-CoA C-acetyltransferase: C4K32_1920, C4K32_2305, C4K32_3070, C4K32_3364, C4K32_5354, C4K32_0763.
  Acetyl-CoA => (S)-Malate. (S)-Malate + CoA <=> Acetyl-CoA + H2O + Glyoxylate (R00472, EC 2.3.3.9). Catalysed by malate synthase: C4K32_5790.
  Pyruvate => Oxaloacetate. ATP + Pyruvate + HCO3- <=> ADP + Orthophosphate + Oxaloacetate (R00344, EC 6.4.1.1). Catalysed by pyruvate carboxylase subunit A: C4K32_6228; pyruvate carboxylase subunit B: C4K32_6227.
  Oxaloacetate => Pyruvate. Oxaloacetate <=> Pyruvate + CO2 (R00217, EC 4.1.1.112). Catalysed by oxaloacetate decarboxylase: C4K32_2406.
  Acetate <=> Acetyl-CoA. Succinyl-CoA + Acetate <=> Acetyl-CoA + Succinate (R10343, EC 2.8.3.18). Catalysed by succinyl-CoA:acetate CoA-transferase: C4K32_0114.
  Acetyl-CoA => Malonyl-CoA. ATP + Acetyl-CoA + HCO3- <=> ADP + Orthophosphate + Malonyl-CoA (R00742, EC 6.4.1.2). Catalysed by acetyl-CoA carboxylase, biotin carboxylase subunit: C4K32_4731, C4K32_0725; acetyl-CoA carboxylase carboxyl transferase subunit alpha: C4K32_1262; acetyl-CoA carboxylase carboxyl transferase subunit beta: C4K32_2111; acetyl-CoA carboxylase biotin carboxyl carrier protein: C4K32_4732, C4K32_0726.
  Acetyl-CoA => alpha-Isopropylmalate. alpha-Isopropylmalate + CoA <=> Acetyl-CoA + 3-Methyl-2-oxobutanoic acid + H2O (R01213, EC 2.3.3.13). Catalysed by 2-isopropylmalate synthase: C4K32_5056.
  (R)-Lactate => Pyruvate. (R)-Lactate + Acceptor <=> Pyruvate + Reduced acceptor (R00297, EC 1.1.99.6). Catalysed by D-lactate dehydrogenase: C4K32_0859.
  (R)-Lactate <=> Pyruvate. (R)-Lactate + NAD+ <=> Pyruvate + NADH + H+ (R00704, EC 1.1.1.28). Catalysed by D-lactate dehydrogenase: C4K32_4633.
  Oxaloacetate <=> Phosphoenolpyruvate. ATP + Oxaloacetate <=> ADP + Phosphoenolpyruvate + CO2 (R00341, EC 4.1.1.49). Catalysed by phosphoenolpyruvate carboxykinase (ATP): C4K32_0300.
  Phosphoenolpyruvate => Pyruvate. Nucleoside triphosphate + Pyruvate <=> NDP + Phosphoenolpyruvate (R02320, EC 2.7.1.40). Catalysed by pyruvate kinase: C4K32_1766, C4K32_4901.
  (S)-Malate <=> Fumarate. (S)-Malate <=> Fumarate + H2O (R01082, EC 4.2.1.2). Catalysed by fumarate hydratase, class I: C4K32_4906; fumarate hydratase, class II: C4K32_4507, C4K32_0991.
  (S)-Malate <=> Oxaloacetate. (S)-Malate + FAD <=> Oxaloacetate + FADH2 (R01257, EC 1.1.5.4). Catalysed by malate dehydrogenase (quinone): C4K32_3949, C4K32_5207.
  Ethanol <=> Acetaldehyde. Ethanol + NADP+ <=> Acetaldehyde + NADPH + H+ (R00746, EC 1.1.1.2). Catalysed by alcohol dehydrogenase (NADP+): C4K32_1902, C4K32_3613.
  Acetaldehyde <=> Acetate. Acetaldehyde + NAD+ + H2O <=> Acetate + NADH + H+ (R00710, EC 1.2.1.3). Catalysed by aldehyde dehydrogenase (NAD+): C4K32_2623, C4K32_2708.
  Acetaldehyde <=> Acetate. Acetaldehyde + NADP+ + H2O <=> Acetate + NADPH + H+ (R00711, EC 1.2.1.-). Catalysed by aldehyde dehydrogenase: C4K32_5548.
  Ethanol <=> Acetaldehyde. Ethanol + NAD+ <=> Acetaldehyde + NADH + H+ (R00754, EC 1.1.1.1). Catalysed by S-(hydroxymethyl)glutathione dehydrogenase / alcohol dehydrogenase: C4K32_1271; alcohol dehydrogenase: C4K32_1468.
  (R)-S-Lactoylglutathione => (R)-Lactate. (R)-S-Lactoylglutathione + H2O <=> Glutathione + (R)-Lactate (R01736, EC 3.1.2.6). Catalysed by hydroxyacylglutathione hydrolase: C4K32_2802, C4K32_5180.
  (R)-Lactaldehyde <=> Methylglyoxal. (R)-Lactaldehyde + NAD+ <=> Methylglyoxal + NADH + H+ (R02527, EC 1.1.1.79). Catalysed by glyoxylate/hydroxypyruvate reductase: C4K32_4312.
  (R)-S-Lactoylglutathione <=> Methylglyoxal. (R)-S-Lactoylglutathione <=> Glutathione + Methylglyoxal (R02530, EC 4.4.1.5). Catalysed by lactoylglutathione lyase: C4K32_3470, C4K32_2410.
  Ethanol => Acetaldehyde. Ethanol + Ubiquinone <=> Acetaldehyde + Ubiquinol (R09479, EC 1.1.5.5). Catalysed by alcohol dehydrogenase (quinone), cytochrome c subunit: C4K32_0054.

Other genes on the map
  C4K32_1076: Glyoxylate reductase [K00090; EC 1.1.1.79, 1.1.1.81, 1.1.1.215]

Compounds on the reference map, across all species
Pyruvate; Acetyl-CoA; Acetate; Oxaloacetate; Succinate; Formate; Thiamin diphosphate; Phosphoenolpyruvate; Malonyl-CoA; Acetaldehyde; Fumarate; (S)-Malate; (S)-Lactate; Acetyl phosphate; (R)-Lactate; Acetoacetyl-CoA; (S)-Lactaldehyde; Ethanol; Methylglyoxal; (R)-Lactaldehyde; (R)-2-Hydroxybutane-1,2,4-tricarboxylate; (R)-2-Ethylmalate; alpha-Isopropylmalate; Acetylenedicarboxylate; (R)-S-Lactoylglutathione; 2-Hydroxyethylenedicarboxylate; 2-(alpha-Hydroxyethyl)thiamine diphosphate; Acetyl adenylate; 2-Propylmalate; Enzyme N6-(lipoyl)lysine; Enzyme N6-(dihydrolipoyl)lysine; [Dihydrolipoyllysine-residue acetyltransferase] S-acetyldihydrolipoyllysine

Modules complete in this genome
  Pyruvate oxidation, pyruvate => acetyl-CoA (M00307)

Related pathways
  Glycolysis / Gluconeogenesis; Citrate cycle (TCA cycle); Fatty acid biosynthesis; Alanine, aspartate and glutamate metabolism; Glycine, serine and threonine metabolism; Valine, leucine and isoleucine biosynthesis; Lysine biosynthesis; Glyoxylate and dicarboxylate metabolism; Propanoate metabolism; Butanoate metabolism; Nicotinate and nicotinamide metabolism; Biosynthesis of enediyne antibiotics
